ecModel (SysBioChalmers/EnzymeConstrained_humanModels): Glycerophospholipid metabolism (part 2 of 2)
Organism: Homo sapiens
286 reactions and 73 genes.

- 1.4172e-07 prot_Q6UWP7 [extracellular] + pmet_HMR_0589 [cytosol] -> CoA [cytosol] + phosphatidate-LD-PC pool [cytosol]. (No6), encoded by LCLAT1.
- 1.4172e-07 prot_Q99943 [extracellular] + pmet_HMR_0589 [cytosol] -> CoA [cytosol] + phosphatidate-LD-PC pool [cytosol]. (No7), encoded by AGPAT1.
- 1-acylglycerol-3P-LD-PE pool + acyl-CoA-LD-PE pool -> pmet_HMR_0590 in the cytosol. (arm), encoded by ABHD5 or AGPAT5 or AGPAT3 or AGPAT2 or MBOAT1 or LCLAT1 or AGPAT1.
- 1.4172e-07 prot_Q8WTS1 [extracellular] + pmet_HMR_0590 [cytosol] -> CoA [cytosol] + phosphatidate-LD-PE pool [cytosol]. (No1), encoded by ABHD5.
- 1.4172e-07 prot_Q9NUQ2 [extracellular] + pmet_HMR_0590 [cytosol] -> CoA [cytosol] + phosphatidate-LD-PE pool [cytosol]. (No2), encoded by AGPAT5.
- 1.4172e-07 prot_Q9NRZ7 [extracellular] + pmet_HMR_0590 [cytosol] -> CoA [cytosol] + phosphatidate-LD-PE pool [cytosol]. (No3), encoded by AGPAT3.
- 1.4172e-07 prot_O15120 [extracellular] + pmet_HMR_0590 [cytosol] -> CoA [cytosol] + phosphatidate-LD-PE pool [cytosol]. (No4), encoded by AGPAT2.
- 1.4172e-07 prot_Q6ZNC8 [extracellular] + pmet_HMR_0590 [cytosol] -> CoA [cytosol] + phosphatidate-LD-PE pool [cytosol]. (No5), encoded by MBOAT1.
- 1.4172e-07 prot_Q6UWP7 [extracellular] + pmet_HMR_0590 [cytosol] -> CoA [cytosol] + phosphatidate-LD-PE pool [cytosol]. (No6), encoded by LCLAT1.
- 1.4172e-07 prot_Q99943 [extracellular] + pmet_HMR_0590 [cytosol] -> CoA [cytosol] + phosphatidate-LD-PE pool [cytosol]. (No7), encoded by AGPAT1.
- 1-acylglycerol-3P-LD-PS pool + acyl-CoA-LD-PS pool -> pmet_HMR_0591 in the cytosol. (arm), encoded by ABHD5 or AGPAT5 or AGPAT3 or AGPAT2 or MBOAT1 or LCLAT1 or AGPAT1.
- 1.4172e-07 prot_Q8WTS1 [extracellular] + pmet_HMR_0591 [cytosol] -> CoA [cytosol] + phosphatidate-LD-PS pool [cytosol]. (No1), encoded by ABHD5.
- 1.4172e-07 prot_Q9NUQ2 [extracellular] + pmet_HMR_0591 [cytosol] -> CoA [cytosol] + phosphatidate-LD-PS pool [cytosol]. (No2), encoded by AGPAT5.
- 1.4172e-07 prot_Q9NRZ7 [extracellular] + pmet_HMR_0591 [cytosol] -> CoA [cytosol] + phosphatidate-LD-PS pool [cytosol]. (No3), encoded by AGPAT3.
- 1.4172e-07 prot_O15120 [extracellular] + pmet_HMR_0591 [cytosol] -> CoA [cytosol] + phosphatidate-LD-PS pool [cytosol]. (No4), encoded by AGPAT2.
- 1.4172e-07 prot_Q6ZNC8 [extracellular] + pmet_HMR_0591 [cytosol] -> CoA [cytosol] + phosphatidate-LD-PS pool [cytosol]. (No5), encoded by MBOAT1.
- 1.4172e-07 prot_Q6UWP7 [extracellular] + pmet_HMR_0591 [cytosol] -> CoA [cytosol] + phosphatidate-LD-PS pool [cytosol]. (No6), encoded by LCLAT1.
- 1.4172e-07 prot_Q99943 [extracellular] + pmet_HMR_0591 [cytosol] -> CoA [cytosol] + phosphatidate-LD-PS pool [cytosol]. (No7), encoded by AGPAT1.
- 1-acylglycerol-3P-LD-PI pool + acyl-CoA-LD-PI pool -> pmet_HMR_0592 in the cytosol. (arm), encoded by ABHD5 or AGPAT5 or AGPAT3 or AGPAT2 or MBOAT1 or LCLAT1 or AGPAT1.
- 1.4172e-07 prot_Q8WTS1 [extracellular] + pmet_HMR_0592 [cytosol] -> CoA [cytosol] + phosphatidate-LD-PI pool [cytosol]. (No1), encoded by ABHD5.
- H2O + phosphatidate-LD-PI pool -> pmet_HMR_0600 in the cytosol. (arm), encoded by LPIN2 or PLPPR2 or LPIN1 or PLPP2 or PLPP5 or PLPP3.
- 7.8468e-07 prot_Q92539 [extracellular] + pmet_HMR_0600 [cytosol] -> 1,2-diacylglycerol-LD-PI pool [cytosol] + Pi [cytosol]. (No1), encoded by LPIN2.
- 7.8468e-07 prot_Q96GM1 [extracellular] + pmet_HMR_0600 [cytosol] -> 1,2-diacylglycerol-LD-PI pool [cytosol] + Pi [cytosol]. (No2), encoded by PLPPR2.
- 7.8468e-07 prot_Q14693 [extracellular] + pmet_HMR_0600 [cytosol] -> 1,2-diacylglycerol-LD-PI pool [cytosol] + Pi [cytosol]. (No3), encoded by LPIN1.
- 7.8468e-07 prot_O43688 [extracellular] + pmet_HMR_0600 [cytosol] -> 1,2-diacylglycerol-LD-PI pool [cytosol] + Pi [cytosol]. (No4), encoded by PLPP2.
- 7.8468e-07 prot_Q8NEB5 [extracellular] + pmet_HMR_0600 [cytosol] -> 1,2-diacylglycerol-LD-PI pool [cytosol] + Pi [cytosol]. (No5), encoded by PLPP5.
- 7.8468e-07 prot_O14495 [extracellular] + pmet_HMR_0600 [cytosol] -> 1,2-diacylglycerol-LD-PI pool [cytosol] + Pi [cytosol]. (No6), encoded by PLPP3.
- CTP + phosphatidate-LD-PI pool -> pmet_HMR_0607_REV in the cytosol. (reversible) (arm), encoded by CDS2 or CDS1.
- 3.1141e-05 prot_O95674 [extracellular] + pmet_HMR_0607_REV [cytosol] -> CDP-diacylglycerol-LD-PI pool [cytosol] + PPi [cytosol]. (reversible) (No1), encoded by CDS2.
- CDP-diacylglycerol-LD-PI pool + PPi -> pmet_HMR_0607 in the cytosol. (arm), encoded by CDS2 or CDS1.
- 3.4722e-05 prot_O95674 [extracellular] + pmet_HMR_0607 [cytosol] -> CTP [cytosol] + phosphatidate-LD-PI pool [cytosol]. (No1), encoded by CDS2.
- 3.4722e-05 prot_Q92903 [extracellular] + pmet_HMR_0607 [cytosol] -> CTP [cytosol] + phosphatidate-LD-PI pool [cytosol]. (No2), encoded by CDS1.
- CDP-diacylglycerol-LD-PI pool [cytosol] + inositol [cytosol] + 2.0425e-05 prot_O14735 [extracellular] -> CMP [cytosol] + H+ [cytosol] + PI pool [cytosol]. (No1), encoded by CDIPT.
- H2O + PI pool -> pmet_PAILPALM_HSPLA2 in the cytosol. Formation of 1-Palmitoylglycerophosphoinositol by Phospholipase A2 (arm), encoded by PLA2G4A or PLA2G12A or PLA2G6 or PLA2G4B.
- 1.3275e-08 prot_P47712 [extracellular] + pmet_PAILPALM_HSPLA2 [cytosol] -> H+ [cytosol] + R Total 2 Position [cytosol] + 1-Palmitoylglycerophosphoinositol [cytosol]. Formation of 1-Palmitoylglycerophosphoinositol by Phospholipase A2 (No1), encoded by PLA2G4A.
- 1.3275e-08 prot_Q9BZM1 [extracellular] + pmet_PAILPALM_HSPLA2 [cytosol] -> H+ [cytosol] + R Total 2 Position [cytosol] + 1-Palmitoylglycerophosphoinositol [cytosol]. Formation of 1-Palmitoylglycerophosphoinositol by Phospholipase A2 (No2), encoded by PLA2G12A.
- 1.3275e-08 prot_O60733 [extracellular] + pmet_PAILPALM_HSPLA2 [cytosol] -> H+ [cytosol] + R Total 2 Position [cytosol] + 1-Palmitoylglycerophosphoinositol [cytosol]. Formation of 1-Palmitoylglycerophosphoinositol by Phospholipase A2 (No3), encoded by PLA2G6.
- 1.3275e-08 prot_P0C869 [extracellular] + pmet_PAILPALM_HSPLA2 [cytosol] -> H+ [cytosol] + R Total 2 Position [cytosol] + 1-Palmitoylglycerophosphoinositol [cytosol]. Formation of 1-Palmitoylglycerophosphoinositol by Phospholipase A2 (No4), encoded by PLA2G4B.
- H2O + PI pool -> pmet_PAILAR_HSPLA2 in the cytosol. Formation of 1-Arachidonoylglycerophosphoinositol by Phospholipase A2 (arm), encoded by PLA2G4A or PLA2G12A or PLA2G6 or PLA2G4B.
- 1.3275e-08 prot_P47712 [extracellular] + pmet_PAILAR_HSPLA2 [cytosol] -> H+ [cytosol] + R Total 2 Position [cytosol] + 1-Arachidonoylglycerophosphoinositol [cytosol]. Formation of 1-Arachidonoylglycerophosphoinositol by Phospholipase A2 (No1), encoded by PLA2G4A.
- 1.3275e-08 prot_Q9BZM1 [extracellular] + pmet_PAILAR_HSPLA2 [cytosol] -> H+ [cytosol] + R Total 2 Position [cytosol] + 1-Arachidonoylglycerophosphoinositol [cytosol]. Formation of 1-Arachidonoylglycerophosphoinositol by Phospholipase A2 (No2), encoded by PLA2G12A.
- 1.3275e-08 prot_O60733 [extracellular] + pmet_PAILAR_HSPLA2 [cytosol] -> H+ [cytosol] + R Total 2 Position [cytosol] + 1-Arachidonoylglycerophosphoinositol [cytosol]. Formation of 1-Arachidonoylglycerophosphoinositol by Phospholipase A2 (No3), encoded by PLA2G6.
- 1.3275e-08 prot_P0C869 [extracellular] + pmet_PAILAR_HSPLA2 [cytosol] -> H+ [cytosol] + R Total 2 Position [cytosol] + 1-Arachidonoylglycerophosphoinositol [cytosol]. Formation of 1-Arachidonoylglycerophosphoinositol by Phospholipase A2 (No4), encoded by PLA2G4B.
- 3.1141e-05 prot_Q92903 [extracellular] + pmet_HMR_0607_REV [cytosol] -> CDP-diacylglycerol-LD-PI pool [cytosol] + PPi [cytosol]. (reversible) (No2), encoded by CDS1.
- 1.4172e-07 prot_Q9NUQ2 [extracellular] + pmet_HMR_0592 [cytosol] -> CoA [cytosol] + phosphatidate-LD-PI pool [cytosol]. (No2), encoded by AGPAT5.
- 1.4172e-07 prot_Q9NRZ7 [extracellular] + pmet_HMR_0592 [cytosol] -> CoA [cytosol] + phosphatidate-LD-PI pool [cytosol]. (No3), encoded by AGPAT3.
- 1.4172e-07 prot_O15120 [extracellular] + pmet_HMR_0592 [cytosol] -> CoA [cytosol] + phosphatidate-LD-PI pool [cytosol]. (No4), encoded by AGPAT2.
- 1.4172e-07 prot_Q6ZNC8 [extracellular] + pmet_HMR_0592 [cytosol] -> CoA [cytosol] + phosphatidate-LD-PI pool [cytosol]. (No5), encoded by MBOAT1.
- 1.4172e-07 prot_Q6UWP7 [extracellular] + pmet_HMR_0592 [cytosol] -> CoA [cytosol] + phosphatidate-LD-PI pool [cytosol]. (No6), encoded by LCLAT1.
- 1.4172e-07 prot_Q99943 [extracellular] + pmet_HMR_0592 [cytosol] -> CoA [cytosol] + phosphatidate-LD-PI pool [cytosol]. (No7), encoded by AGPAT1.
- 1-acylglycerol-3P-LD-SM pool + acyl-CoA-LD-SM pool -> pmet_HMR_0593 in the cytosol. (arm), encoded by ABHD5 or AGPAT5 or AGPAT3 or AGPAT2 or MBOAT1 or LCLAT1 or AGPAT1.
- 1.4172e-07 prot_Q8WTS1 [extracellular] + pmet_HMR_0593 [cytosol] -> CoA [cytosol] + phosphatidate-LD-SM pool [cytosol]. (No1), encoded by ABHD5.
- H2O + phosphatidate-LD-SM pool -> pmet_HMR_0601 in the cytosol. (arm), encoded by LPIN2 or PLPPR2 or LPIN1 or PLPP2 or PLPP5 or PLPP3.
- 7.8468e-07 prot_Q92539 [extracellular] + pmet_HMR_0601 [cytosol] -> 1,2-diacylglycerol-LD-SM pool [cytosol] + Pi [cytosol]. (No1), encoded by LPIN2.
- 7.8468e-07 prot_Q96GM1 [extracellular] + pmet_HMR_0601 [cytosol] -> 1,2-diacylglycerol-LD-SM pool [cytosol] + Pi [cytosol]. (No2), encoded by PLPPR2.
- 7.8468e-07 prot_Q14693 [extracellular] + pmet_HMR_0601 [cytosol] -> 1,2-diacylglycerol-LD-SM pool [cytosol] + Pi [cytosol]. (No3), encoded by LPIN1.
- 7.8468e-07 prot_O43688 [extracellular] + pmet_HMR_0601 [cytosol] -> 1,2-diacylglycerol-LD-SM pool [cytosol] + Pi [cytosol]. (No4), encoded by PLPP2.
- 7.8468e-07 prot_Q8NEB5 [extracellular] + pmet_HMR_0601 [cytosol] -> 1,2-diacylglycerol-LD-SM pool [cytosol] + Pi [cytosol]. (No5), encoded by PLPP5.
- 7.8468e-07 prot_O14495 [extracellular] + pmet_HMR_0601 [cytosol] -> 1,2-diacylglycerol-LD-SM pool [cytosol] + Pi [cytosol]. (No6), encoded by PLPP3.
- 1.4172e-07 prot_Q9NUQ2 [extracellular] + pmet_HMR_0593 [cytosol] -> CoA [cytosol] + phosphatidate-LD-SM pool [cytosol]. (No2), encoded by AGPAT5.
- 1.4172e-07 prot_Q9NRZ7 [extracellular] + pmet_HMR_0593 [cytosol] -> CoA [cytosol] + phosphatidate-LD-SM pool [cytosol]. (No3), encoded by AGPAT3.
- 1.4172e-07 prot_O15120 [extracellular] + pmet_HMR_0593 [cytosol] -> CoA [cytosol] + phosphatidate-LD-SM pool [cytosol]. (No4), encoded by AGPAT2.
- 1.4172e-07 prot_Q6ZNC8 [extracellular] + pmet_HMR_0593 [cytosol] -> CoA [cytosol] + phosphatidate-LD-SM pool [cytosol]. (No5), encoded by MBOAT1.
- 1.4172e-07 prot_Q6UWP7 [extracellular] + pmet_HMR_0593 [cytosol] -> CoA [cytosol] + phosphatidate-LD-SM pool [cytosol]. (No6), encoded by LCLAT1.
- 1.4172e-07 prot_Q99943 [extracellular] + pmet_HMR_0593 [cytosol] -> CoA [cytosol] + phosphatidate-LD-SM pool [cytosol]. (No7), encoded by AGPAT1.
- 1-acylglycerol-3P-bile-PC pool + acyl-CoA-bile-PC pool -> pmet_HMR_0594 in the cytosol. (arm), encoded by ABHD5 or AGPAT5 or AGPAT3 or AGPAT2 or MBOAT1 or LCLAT1 or AGPAT1.
- 1.4172e-07 prot_Q8WTS1 [extracellular] + pmet_HMR_0594 [cytosol] -> CoA [cytosol] + phosphatidate-bile-PC pool [cytosol]. (No1), encoded by ABHD5.
- H2O + phosphatidate-bile-PC pool -> pmet_HMR_0602 in the cytosol. (arm), encoded by LPIN2 or PLPPR2 or LPIN1 or PLPP2 or PLPP5 or PLPP3.
- 7.8468e-07 prot_Q92539 [extracellular] + pmet_HMR_0602 [cytosol] -> 1,2-diacylglycerol-bile-PC pool [cytosol] + Pi [cytosol]. (No1), encoded by LPIN2.
- 7.8468e-07 prot_Q96GM1 [extracellular] + pmet_HMR_0602 [cytosol] -> 1,2-diacylglycerol-bile-PC pool [cytosol] + Pi [cytosol]. (No2), encoded by PLPPR2.
- 7.8468e-07 prot_Q14693 [extracellular] + pmet_HMR_0602 [cytosol] -> 1,2-diacylglycerol-bile-PC pool [cytosol] + Pi [cytosol]. (No3), encoded by LPIN1.
- 7.8468e-07 prot_O43688 [extracellular] + pmet_HMR_0602 [cytosol] -> 1,2-diacylglycerol-bile-PC pool [cytosol] + Pi [cytosol]. (No4), encoded by PLPP2.
- 7.8468e-07 prot_Q8NEB5 [extracellular] + pmet_HMR_0602 [cytosol] -> 1,2-diacylglycerol-bile-PC pool [cytosol] + Pi [cytosol]. (No5), encoded by PLPP5.
- 7.8468e-07 prot_O14495 [extracellular] + pmet_HMR_0602 [cytosol] -> 1,2-diacylglycerol-bile-PC pool [cytosol] + Pi [cytosol]. (No6), encoded by PLPP3.
- 1.4172e-07 prot_Q9NUQ2 [extracellular] + pmet_HMR_0594 [cytosol] -> CoA [cytosol] + phosphatidate-bile-PC pool [cytosol]. (No2), encoded by AGPAT5.
- 1.4172e-07 prot_Q9NRZ7 [extracellular] + pmet_HMR_0594 [cytosol] -> CoA [cytosol] + phosphatidate-bile-PC pool [cytosol]. (No3), encoded by AGPAT3.
- 1.4172e-07 prot_O15120 [extracellular] + pmet_HMR_0594 [cytosol] -> CoA [cytosol] + phosphatidate-bile-PC pool [cytosol]. (No4), encoded by AGPAT2.
- 1.4172e-07 prot_Q6ZNC8 [extracellular] + pmet_HMR_0594 [cytosol] -> CoA [cytosol] + phosphatidate-bile-PC pool [cytosol]. (No5), encoded by MBOAT1.
- 1.4172e-07 prot_Q6UWP7 [extracellular] + pmet_HMR_0594 [cytosol] -> CoA [cytosol] + phosphatidate-bile-PC pool [cytosol]. (No6), encoded by LCLAT1.
- 1.4172e-07 prot_Q99943 [extracellular] + pmet_HMR_0594 [cytosol] -> CoA [cytosol] + phosphatidate-bile-PC pool [cytosol]. (No7), encoded by AGPAT1.
- CDP-diacylglycerol-LD-PI pool [endoplasmic reticulum] + inositol [endoplasmic reticulum] + 2.0425e-05 prot_O14735 [extracellular] -> CMP [endoplasmic reticulum] + H+ [endoplasmic reticulum] + PI pool [endoplasmic reticulum]. (No1), encoded by CDIPT.
- acetylcholine [cytosol] + H2O [cytosol] + 1.9384e-07 prot_P06276 [extracellular] -> acetate [cytosol] + choline [cytosol] + H+ [cytosol]. (No1), encoded by BCHE.
- acylglycerone-phosphate [peroxisome] + hexadecanol [peroxisome] + 2.8935e-08 prot_O00116 [extracellular] -> alkyl-glycerone-3-phosphate [peroxisome] + palmitate [peroxisome]. (No1), encoded by AGPS.
- ATP + glycerone + 6.0518e-05 prot_Q3LXA3 -> ADP + DHAP + H+ in the extracellular. (No1), encoded by TKFC.
- acetylcholine + H2O + 1.9384e-07 prot_P06276 -> acetate + choline + H+ in the extracellular. (No1), encoded by BCHE.
- H2O + PC-LD pool -> pmet_HMR_8523 in the Golgi apparatus. (arm), encoded by PLD3 or PLD2 or PLD4.
- 0.00029869 prot_Q8IV08 [extracellular] + pmet_HMR_8523 [Golgi apparatus] -> choline [Golgi apparatus] + phosphatidate-LD-PC pool [Golgi apparatus]. (No1), encoded by PLD3.
- 0.00029869 prot_O14939 [extracellular] + pmet_HMR_8523 [Golgi apparatus] -> choline [Golgi apparatus] + phosphatidate-LD-PC pool [Golgi apparatus]. (No2), encoded by PLD2.
- 0.00029869 prot_Q96BZ4 [extracellular] + pmet_HMR_8523 [Golgi apparatus] -> choline [Golgi apparatus] + phosphatidate-LD-PC pool [Golgi apparatus]. (No3), encoded by PLD4.
- PE-LD pool [endoplasmic reticulum] + 3 SAM [endoplasmic reticulum] + 9.7012e-06 prot_Q9UBM1 [extracellular] -> 3 H+ [endoplasmic reticulum] + PC-LD pool [endoplasmic reticulum] + 3 SAH [endoplasmic reticulum]. Phosphatidylethanolamine N-Methyltransferase (No1), encoded by PEMT.
- H2O + PC-LD pool -> pmet_HMR_8525 in the endoplasmic reticulum. (arm), encoded by PLD3 or PLD2 or PLD4.
- 0.00029869 prot_Q8IV08 [extracellular] + pmet_HMR_8525 [endoplasmic reticulum] -> choline [endoplasmic reticulum] + phosphatidate-LD-PC pool [endoplasmic reticulum]. (No1), encoded by PLD3.
- 0.00029869 prot_O14939 [extracellular] + pmet_HMR_8525 [endoplasmic reticulum] -> choline [endoplasmic reticulum] + phosphatidate-LD-PC pool [endoplasmic reticulum]. (No2), encoded by PLD2.
- 0.00029869 prot_Q96BZ4 [extracellular] + pmet_HMR_8525 [endoplasmic reticulum] -> choline [endoplasmic reticulum] + phosphatidate-LD-PC pool [endoplasmic reticulum]. (No3), encoded by PLD4.
- H+ [mitochondria] + PS-LD pool [mitochondria] + 0.0052083 prot_Q9UG56 [extracellular] -> CO2 [mitochondria] + PE-LD pool [mitochondria]. Phosphatidylserine Decarboxylase (No1), encoded by PISD.
- PE-LD pool [mitochondria] + 3 SAM [mitochondria] + 9.7012e-06 prot_Q9UBM1 [extracellular] -> 3 H+ [mitochondria] + 3 SAH [mitochondria] + PC-LD pool [mitochondria]. Phosphatidylethanolamine N-Methyltransferase (No1), encoded by PEMT.
- alkyl-glycerone-3-phosphate [cytosol] + H+ [cytosol] + NADPH [cytosol] + 4.2735e-05 prot_P14550 [extracellular] -> NADP+ [cytosol] + 1-Alkyl-Sn-Glycerol 3-Phosphate [cytosol]. Alcohol Dehydrogenase (NADP+) (No1), encoded by AKR1A1.
- H2O + 1-Arachidonoyl-Sn-Glycero-3-Phosphoethanolamine + 0.00029869 prot_O14939 -> H+ + phosphatidate-LD-TAG pool + O-Arachidonoyl Ethanolamine in the extracellular. Formation of O-Arachidonoyl Ethanolamine (No1), encoded by PLD2.
- H2O + 1-Didecanoylglycerophosphoethanolamine (C12:0 Pe) + 0.00029869 prot_O14939 -> phosphatidate-LD-TAG pool + C12:0-Ethanolamide, Didecanoyl Ethanolamide in the extracellular. Formation of C12:0-Ethanolamide (No1), encoded by PLD2.
- H2O + 1-Dihomo-Linolenoylglycerophosphoethanolamine (20:3, Delta 8, 11, 14) + 0.00029869 prot_O14939 -> phosphatidate-LD-TAG pool + Dihomo-Gamma-Linolenoyl Ethanolamide in the extracellular. Formation of Dihomo-Gamma-Linolenoyl Ethanolamide (No1), encoded by PLD2.
- H2O + 1-Docosahexenoylglyceroethanolamine (Delta 4, 7, 10, 13, 16, 19), Lpe (22:6) + 0.00029869 prot_O14939 -> phosphatidate-LD-TAG pool + Docosahexaenoyl Ethanolamide in the extracellular. Formation of Docosahexaenoyl Ethanolamide (No1), encoded by PLD2.
- H2O + 1-Docosatetraenoyglycerophosphoethanolamine (22:4, Delta 7, 10, 13, 16) + 0.00029869 prot_O14939 -> phosphatidate-LD-TAG pool + Docosatetraenoyl Ethanolamide (22:4, Delta 7, 10, 13, 16) in the extracellular. Formation of Docosatetraenoyl Ethanolamide (22:4, Delta 7, 10, 13, 16) (No1), encoded by PLD2.
- H2O + 1-Pentadecanoylglycerophosphoethanolamine (C15:0 Pe) + 0.00029869 prot_O14939 -> phosphatidate-LD-TAG pool + Heptadecanoyl Thanolamide (C17:0) in the extracellular. Formation of Heptadecanoyl Thanolamide (C17:0) (No1), encoded by PLD2.
- H2O + 1-Hexadecenoylglycerophosphoethanolamine (C16:1 Pe, Delta 9) + 0.00029869 prot_O14939 -> phosphatidate-LD-TAG pool + Hexadecenoyl Ethanolamide, C16:1-Ethanolamide (Delta 9) in the extracellular. Formation of C16:1-Ethanolamide (No1), encoded by PLD2.
- H2O + 1-Oleoylglycerophosphoethanolamine (Delta 9) + 0.00029869 prot_O14939 -> phosphatidate-LD-TAG pool + Oleoyl Ethanolamide in the extracellular. Formation of Oleoyl Ethanolamide (No1), encoded by PLD2.
- H2O + 1-Linoleoylglycerophosphoethanolamine (Delta 9,12) + 0.00029869 prot_O14939 -> phosphatidate-LD-TAG pool + Linoleoyl Ethanolamide in the extracellular. Formation of Linoleoyl Ethanolamide (No1), encoded by PLD2.
- H2O + 1-Pentadecanoylglycerophosphoethanolamine (C15:0 Pe) + 0.00029869 prot_O14939 -> phosphatidate-LD-TAG pool + Pentadecanoyl Thanolamide (C15:0) in the extracellular. Formation of Pentadecanoyl Thanolamide (C15:0) (No1), encoded by PLD2.
- H2O + 1-Palmitoylglycerophosphoethanolamine + 0.00029869 prot_O14939 -> phosphatidate-LD-TAG pool + Palmitoylethanolamide in the extracellular. Formation of Palmitoylethanolamide (No1), encoded by PLD2.
- H2O + 1-Stearoylglycerophosphoethanolamine + 0.00029869 prot_O14939 -> phosphatidate-LD-TAG pool + Stearoyl Ethanolamide in the extracellular. Formation of Stearoyl Ethanolamide (No1), encoded by PLD2.
- H2O + 1-Didecanoylglycerophosphoethanolamine (C12:0 Pe) + 0.00029869 prot_O14939 -> phosphatidate-LD-TAG pool + C14:0-Ethanolamide, Tetradecanoyl Ethanolamide in the extracellular. Formation of C14:0-Ethanolamide (No1), encoded by PLD2.
- H2O + 1-Tridecanoylglycerophosphoethanolamine (C13:0 Pe) + 0.00029869 prot_O14939 -> phosphatidate-LD-TAG pool + Tridecanoyl Thanolamide (C13:0) in the extracellular. Formation of C13:0-Ethanolamide (No1), encoded by PLD2.
- 1-acylglycerol-3P-LD-TG1 pool [cytosol] + NADP+ [cytosol] + 2.0839e-07 prot_P14550 [extracellular] -> acylglycerone-phosphate [cytosol] + H+ [cytosol] + NADPH [cytosol]. (No1), encoded by AKR1A1.
- acylglycerone-phosphate [cytosol] + H+ [cytosol] + NADPH [cytosol] + 4.2735e-05 prot_P14550 [extracellular] -> 1-acylglycerol-3P-LD-TG1 pool [cytosol] + NADP+ [cytosol]. (reversible) (No1), encoded by AKR1A1.
- 2-acetyl-1-alkyl-sn-glycero-3-phosphocholine + H2O -> pmet_HMR_7611 in the cytosol. (arm), encoded by PAFAH1B1 or PAFAH1B3 or PAFAH2 or PAFAH1B2.
- pmet_HMR_7611 [cytosol] + 7.5075e-06 prot_P43034 [extracellular] -> 1-organyl-2-lyso-sn-glycero-3-phosphocholine [cytosol] + acetate [cytosol] + H+ [cytosol]. (No1), encoded by PAFAH1B1.
- 1-organyl-2-lyso-sn-glycero-3-phosphocholine + acetyl-CoA -> pmet_HMR_7613 in the cytosol. (arm), encoded by LPCAT2 or LPCAT1.
- 0.00038389 prot_Q7L5N7 [extracellular] + pmet_HMR_7613 [cytosol] -> 2-acetyl-1-alkyl-sn-glycero-3-phosphocholine [cytosol] + CoA [cytosol]. (No1), encoded by LPCAT2.
- 2-acetyl-1-alkyl-sn-glycero-3-phosphocholine + H2O -> pmet_HMR_8518 in the cytosol. (arm), encoded by PAFAH1B1 or PAFAH1B3 or PAFAH2 or PAFAH1B2.
- 7.5075e-06 prot_P43034 [extracellular] + pmet_HMR_8518 [cytosol] -> 1-alkyl-2-lysoglycerol-3-phosphocholine [cytosol] + acetate [cytosol] + H+ [cytosol]. (No1), encoded by PAFAH1B1.
- 1-alkyl-2-lysoglycerol-3-phosphocholine + acetyl-CoA -> pmet_HMR_8521 in the cytosol. (arm), encoded by LPCAT2 or LPCAT1 or LPCAT4.
- 0.00038389 prot_Q7L5N7 [extracellular] + pmet_HMR_8521 [cytosol] -> 2-acetyl-1-alkyl-sn-glycero-3-phosphocholine [cytosol] + CoA [cytosol]. (No1), encoded by LPCAT2.
- 0.00038389 prot_Q8NF37 [extracellular] + pmet_HMR_8521 [cytosol] -> 2-acetyl-1-alkyl-sn-glycero-3-phosphocholine [cytosol] + CoA [cytosol]. (No2), encoded by LPCAT1.
- 0.00038389 prot_Q643R3 [extracellular] + pmet_HMR_8521 [cytosol] -> 2-acetyl-1-alkyl-sn-glycero-3-phosphocholine [cytosol] + CoA [cytosol]. (No3), encoded by LPCAT4.
- 7.5075e-06 prot_Q15102 [extracellular] + pmet_HMR_8518 [cytosol] -> 1-alkyl-2-lysoglycerol-3-phosphocholine [cytosol] + acetate [cytosol] + H+ [cytosol]. (No2), encoded by PAFAH1B3.
- 7.5075e-06 prot_Q99487 [extracellular] + pmet_HMR_8518 [cytosol] -> 1-alkyl-2-lysoglycerol-3-phosphocholine [cytosol] + acetate [cytosol] + H+ [cytosol]. (No3), encoded by PAFAH2.
- 7.5075e-06 prot_P68402 [extracellular] + pmet_HMR_8518 [cytosol] -> 1-alkyl-2-lysoglycerol-3-phosphocholine [cytosol] + acetate [cytosol] + H+ [cytosol]. (No4), encoded by PAFAH1B2.
- 0.00038389 prot_Q8NF37 [extracellular] + pmet_HMR_7613 [cytosol] -> 2-acetyl-1-alkyl-sn-glycero-3-phosphocholine [cytosol] + CoA [cytosol]. (No2), encoded by LPCAT1.
- pmet_HMR_7611 [cytosol] + 7.5075e-06 prot_Q15102 [extracellular] -> 1-organyl-2-lyso-sn-glycero-3-phosphocholine [cytosol] + acetate [cytosol] + H+ [cytosol]. (No2), encoded by PAFAH1B3.
- pmet_HMR_7611 [cytosol] + 7.5075e-06 prot_Q99487 [extracellular] -> 1-organyl-2-lyso-sn-glycero-3-phosphocholine [cytosol] + acetate [cytosol] + H+ [cytosol]. (No3), encoded by PAFAH2.
- pmet_HMR_7611 [cytosol] + 7.5075e-06 prot_P68402 [extracellular] -> 1-organyl-2-lyso-sn-glycero-3-phosphocholine [cytosol] + acetate [cytosol] + H+ [cytosol]. (No4), encoded by PAFAH1B2.
- 1,2-diacylglycerol-LD-TAG pool [nucleus] + ATP [nucleus] + 1.2077e-05 prot_Q13574 [extracellular] -> ADP [nucleus] + H+ [nucleus] + phosphatidate-LD-TAG pool [nucleus]. Diacylglycerol Phosphate Kinase (Homo Sapiens) (No1), encoded by DGKZ.
- ADP [nucleus] + H+ [nucleus] + phosphatidate-LD-TAG pool [nucleus] + 1.2077e-05 prot_Q13574 [extracellular] -> 1,2-diacylglycerol-LD-TAG pool [nucleus] + ATP [nucleus]. Diacylglycerol Phosphate Kinase (Homo Sapiens) (reversible) (No1), encoded by DGKZ.